One subsystem of 384638.0 (lanl/friendlyNets), a genome-scale metabolic model of [Bacteroides] pectinophilus: 6 reactions and 6 genes.
The model file names no subsystems; reactions are grouped by the subsystem or pathway that their identifiers have in BiGG, VMH, KEGG or MetaCyc, so a group may be only a fragment of its pathway.

- ATP + Glucose-1-phosphate → ADPglucose + PPi in the cytosol. ATP:alpha-D-glucose-1-phosphate adenylyltransferase (EC 2.7.7.27), encoded by UWN95896.1 and UWN95897.1.
- Phosphate + Maltose ⇌ beta-D-Glucose 1-phosphate + D-Glucose in the cytosol. Maltose:phosphate 1-beta-D-glucosyltransferase (EC 2.4.1.8), encoded by UWN96893.1 or UWN95620.1.
- Maltose + Maltotetraose ⇌ D-Glucose + Maltopentaose in the cytosol. Amylomaltase (maltotetraose) (EC 2.4.1.25, 2.4.1.8, 3.2.1.20), encoded by UWN95311.1.
- Maltose + Maltopentaose ⇌ Maltohexaose + D-Glucose in the cytosol. Amylomaltase (maltopentaose) (EC 2.4.1.25, 2.4.1.8, 3.2.1.20), encoded by UWN95311.1.
- Amylotriose + Maltose ⇌ D-Glucose + Maltotetraose in the cytosol. Amylomaltase (maltotriose) (EC 2.4.1.25, 2.4.1.8, 3.2.1.20), encoded by UWN95311.1.
- CTP + Glucose-1-phosphate → PPi + CDP-glucose in the cytosol. CTP:alpha-D-glucose-1-phosphate cytidylyltransferase (EC 2.7.7.33), encoded by UWN95882.1.

Subsystem: Starch and sucrose metabolism